One subsystem of Path2Models BMID000000140591, a genome-scale metabolic model of Liberibacter solanacearum (strain CLso-ZC1): 1 reaction.
The model assigns no subsystems; reactions are grouped by the KEGG pathway of their KEGG reaction, so a group may be only a fragment of its pathway. Arrows are two-way because the pipeline did not curate directions.

reaction | equation | compartment | EC | gene rule | PMID
R04293 | H2O + quinolinate(2-) ⇌ cis,cis-2-amino-3-(3-oxoprop-1-enyl)but-2-enedioate | intracellular | - | - | -

Subsystem: Tryptophan metabolism